Transport, periplasmatic in Salmonella enterica subsp enterica serovar Weltevreden str 2007 60 3289 1 (part 1 of 2)
Subsystem of AGORA2 Salmonella enterica subsp enterica serovar Weltevreden str 2007 60 3289 1, a genome-scale metabolic model of Salmonella enterica subsp enterica serovar Weltevreden str 2007 60 3289 1, version 2.01. It holds 430 reactions.

1. (S)-propane-1,2-diol diffusion extracellular to periplasm
   (S)-propane-1,2-diol [extracellular space] <=> (S)-propane-1,2-diol [periplasm]

2. S-Propane-1,2-diol facilitated transport, periplasmatic
   (S)-propane-1,2-diol [periplasm] <=> (S)-propane-1,2-diol [cytosol]

3. 1,5-Diaminopentane diffusion extracellular to periplasm
   1,5-Diaminopentane [extracellular space] <=> 1,5-Diaminopentane [periplasm]

4. Lysine/Cadaverine antiporter, periplasmatic
   1,5-Diaminopentane [cytosol] + proton [periplasm] + L-lysine [periplasm] <=> 1,5-Diaminopentane [periplasm] + proton [cytosol] + L-lysine [cytosol]

5. L-lysine reversible transport via proton symport, periplasmatic
   proton [periplasm] + L-lysine [periplasm] <=> proton [cytosol] + L-lysine [cytosol]

6. L-lysine transport out via proton antiport (cytoplasm to extracellular), periplasmatic
   proton [periplasm] + L-lysine [cytosol] => proton [cytosol] + L-lysine [periplasm]

7. L-lysine diffusion extracellular to periplasm
   L-lysine [extracellular space] <=> L-lysine [periplasm]

8. 1,5-Diaminopentane (cadaverine) export, periplasmatic
   1,5-Diaminopentane [cytosol] => 1,5-Diaminopentane [periplasm]

9. 2-Dehydro-3-deoxy-D-gluconate diffusion extracellular to periplasm
   2-Dehydro-3-deoxy-D-gluconate [extracellular space] <=> 2-Dehydro-3-deoxy-D-gluconate [periplasm]

10. 2-dehydro-3-deoxy-D-gluconate transport via proton symport, reversible, periplasmatic
   2-Dehydro-3-deoxy-D-gluconate [periplasm] + proton [periplasm] <=> 2-Dehydro-3-deoxy-D-gluconate [cytosol] + proton [cytosol]

11. 2-Demethylmenaquinone 8 diffusion extracellular to periplasm
   2-Demethylmenaquinone 8 [extracellular space] <=> 2-Demethylmenaquinone 8 [periplasm]

12. 2-Demethylmenaquinone 8 uptake via ABC transporter, periplasmatic
   2-Demethylmenaquinone 8 [periplasm] + ATP [cytosol] + Water [cytosol] => 2-Demethylmenaquinone 8 [cytosol] + ADP [cytosol] + proton [cytosol] + hydrogenphosphate [cytosol]

13. (3,4-dihydroxyphenyl)acetate diffusion extracellular to periplasm
   (3,4-dihydroxyphenyl)acetate [extracellular space] <=> (3,4-dihydroxyphenyl)acetate [periplasm]

14. (3,4-dihydroxyphenyl)acetate transport in via proton symport reversible, periplasmatic
   (3,4-dihydroxyphenyl)acetate [periplasm] + proton [periplasm] <=> (3,4-dihydroxyphenyl)acetate [cytosol] + proton [cytosol]

15. L-dopa diffusion extracellular to periplasm
   L-dopa [extracellular space] <=> L-dopa [periplasm]

16. L-Dopa/Dopamine antiport, periplasmatic
   L-dopa [periplasm] + Dopamine [cytosol] <=> L-dopa [cytosol] + Dopamine [periplasm]

17. Dopamine diffusion extracellular to periplasm
   Dopamine [extracellular space] <=> Dopamine [periplasm]

18. 3-Hydroxyphenylacetate diffusion extracellular to periplasm
   3-Hydroxyphenylacetate [extracellular space] <=> 3-Hydroxyphenylacetate [periplasm]

19. 3-Hydroxyphenylacetate transport in via proton symport reversible, periplasmatic
   3-Hydroxyphenylacetate [periplasm] + proton [periplasm] <=> 3-Hydroxyphenylacetate [cytosol] + proton [cytosol]

20. 4-Aminobutanoate diffusion extracellular to periplasm
   4-Aminobutanoate [extracellular space] <=> 4-Aminobutanoate [periplasm]

21. Transport of 4-Aminobutyrate  via Proton Symport, Reversible, periplasmatic
   4-Aminobutanoate [periplasm] + proton [periplasm] <=> 4-Aminobutanoate [cytosol] + proton [cytosol]

22. 5-aminosalicylic acid (Mesalamine) diffusion extracellular to periplasm
   5-Aminosalicylic Acid (Mesalamine) [extracellular space] <=> 5-Aminosalicylic Acid (Mesalamine) [periplasm]

23. 5-aminosalicylic acid permease, periplasmatic
   5-Aminosalicylic Acid (Mesalamine) [periplasm] <=> 5-Aminosalicylic Acid (Mesalamine) [cytosol]

24. 5-Fluorouracil diffusion extracellular to periplasm
   5-Fluorouracil [extracellular space] <=> 5-Fluorouracil [periplasm]

25. 5-Fluorouracil transport via Faciliated Diffusion, periplasmatic
   5-Fluorouracil [periplasm] <=> 5-Fluorouracil [cytosol]

26. 7-Aminoclonazepam diffusion extracellular to periplasm
   7-Aminoclonazepam [extracellular space] <=> 7-Aminoclonazepam [periplasm]

27. N-Acetyl-5-Aminosalicylic Acid permease, periplasmatic
   N-Acetyl-5-Aminosalicylic Acid [cytosol] <=> N-Acetyl-5-Aminosalicylic Acid [periplasm]

28. N-Acetyl-5-Aminosalicylic Acid diffusion extracellular to periplasm
   N-Acetyl-5-Aminosalicylic Acid [extracellular space] <=> N-Acetyl-5-Aminosalicylic Acid [periplasm]

29. acetaldehyde diffusion extracellular to periplasm
   Acetaldehyde [extracellular space] <=> Acetaldehyde [periplasm]

30. Acetaldehyde Reversible Transport, periplasmatic
   Acetaldehyde [periplasm] <=> Acetaldehyde [cytosol]

31. N-acetyl-D-glucosamine diffusion extracellular to periplasm
   N-acetyl-D-glucosamine [extracellular space] <=> N-acetyl-D-glucosamine [periplasm]

32. N-acetylglucosamine transport via proton symport irreversible, periplasmatic
   N-acetyl-D-glucosamine [periplasm] + proton [periplasm] => N-acetyl-D-glucosamine [cytosol] + proton [cytosol]

33. N-Acetyl-D-glucosamine transport via PEP:Pyr PTS, periplasmatic
   N-acetyl-D-glucosamine [periplasm] + Phosphoenolpyruvate [cytosol] => N-acetyl-D-glucosamine 6-phosphate(2-) [cytosol] + Pyruvate [cytosol]

34. Transport of Pyruvate Reversible via Proton Symport, periplasmatic
   proton [periplasm] + Pyruvate [periplasm] <=> proton [cytosol] + Pyruvate [cytosol]

35. N-Acetylisoniazid permease, periplasmatic
   N-Acetylisoniazid [cytosol] <=> N-Acetylisoniazid [periplasm]

36. N-Acetylisoniazid diffusion extracellular to periplasm
   N-Acetylisoniazid [extracellular space] <=> N-Acetylisoniazid [periplasm]

37. N-acetylneuraminate diffusion extracellular to periplasm
   N-acetylneuraminate [extracellular space] <=> N-acetylneuraminate [periplasm]

38. N-acetylneuraminic acid uptake via ABC transporter, periplasmatic
   N-acetylneuraminate [periplasm] + ATP [cytosol] + Water [cytosol] => N-acetylneuraminate [cytosol] + ADP [cytosol] + proton [cytosol] + hydrogenphosphate [cytosol]

39. acetate diffusion extracellular to periplasm
   Acetate [extracellular space] <=> Acetate [periplasm]

40. acetate transporter, periplasmatic
   Acetate [periplasm] <=> Acetate [cytosol]

41. Adenine diffusion extracellular to periplasm
   Adenine [extracellular space] <=> Adenine [periplasm]

42. Adenosine diffusion extracellular to periplasm
   Adenosine [extracellular space] <=> Adenosine [periplasm]

43. Adenosine Transport Cnt3, periplasmatic
   Adenosine [periplasm] + proton [periplasm] <=> Adenosine [cytosol] + proton [cytosol]

44. Adenosylcobalamin diffusion extracellular to periplasm
   Adenosylcobalamin [extracellular space] <=> Adenosylcobalamin [periplasm]

45. Adenosylcobalamin transport via ABC system, periplasmatic
   Adenosylcobalamin [periplasm] + ATP [cytosol] + Water [cytosol] => Adenosylcobalamin [cytosol] + ADP [cytosol] + proton [cytosol] + hydrogenphosphate [cytosol]

46. Release of B12 by SIMPle Diffusion, periplasmatic
   Adenosylcobalamin [cytosol] => Adenosylcobalamin [periplasm]

47. 2-Oxoglutarate diffusion extracellular to periplasm
   2-Oxoglutarate [extracellular space] <=> 2-Oxoglutarate [periplasm]

48. 2-oxoglutarate reversible transport via symport, periplasmatic
   2-Oxoglutarate [periplasm] + proton [periplasm] <=> 2-Oxoglutarate [cytosol] + proton [cytosol]

49. L-alanyl-L-aspartate diffusion extracellular to periplasm
   L-alanyl-L-aspartate [extracellular space] <=> L-alanyl-L-aspartate [periplasm]

50. L-alanyl-L-aspartate transport via ABC system, periplasmatic
   L-alanyl-L-aspartate [periplasm] + ATP [cytosol] + Water [cytosol] => ADP [cytosol] + L-alanyl-L-aspartate [cytosol] + proton [cytosol] + hydrogenphosphate [cytosol]

51. L-alanyl-L-glutamine diffusion extracellular to periplasm
   L-alanyl-L-glutamine [extracellular space] <=> L-alanyl-L-glutamine [periplasm]

52. L-alanyl-L-glutamine transport via ABC system, periplasmatic
   L-alanyl-L-glutamine [periplasm] + ATP [cytosol] + Water [cytosol] => ADP [cytosol] + L-alanyl-L-glutamine [cytosol] + proton [cytosol] + hydrogenphosphate [cytosol]

53. L-alanyl-L-glutamate diffusion extracellular to periplasm
   L-alanyl-L-glutamate [extracellular space] <=> L-alanyl-L-glutamate [periplasm]

54. L-alanyl-L-glutamate transport via ABC system, periplasmatic
   L-alanyl-L-glutamate [periplasm] + ATP [cytosol] + Water [cytosol] => ADP [cytosol] + L-alanyl-L-glutamate [cytosol] + proton [cytosol] + hydrogenphosphate [cytosol]

55. L-alanylglycine diffusion extracellular to periplasm
   L-alanylglycine [extracellular space] <=> L-alanylglycine [periplasm]

56. L-alanylglycine transport via ABC system, periplasmatic
   L-alanylglycine [periplasm] + ATP [cytosol] + Water [cytosol] => ADP [cytosol] + L-alanylglycine [cytosol] + proton [cytosol] + hydrogenphosphate [cytosol]

57. L-alanyl-L-histidine diffusion extracellular to periplasm
   L-alanyl-L-histidine [extracellular space] <=> L-alanyl-L-histidine [periplasm]

58. L-alanyl-L-histidine transport via ABC system, periplasmatic
   L-alanyl-L-histidine [periplasm] + ATP [cytosol] + Water [cytosol] => ADP [cytosol] + L-alanyl-L-histidine [cytosol] + proton [cytosol] + hydrogenphosphate [cytosol]

59. L-alanyl-L-leucine diffusion extracellular to periplasm
   L-alanyl-L-leucine [extracellular space] <=> L-alanyl-L-leucine [periplasm]

60. L-alanyl-L-leucine transport via ABC system, periplasmatic
   L-alanyl-L-leucine [periplasm] + ATP [cytosol] + Water [cytosol] => ADP [cytosol] + L-alanyl-L-leucine [cytosol] + proton [cytosol] + hydrogenphosphate [cytosol]

61. L-alanyl-L-threonine diffusion extracellular to periplasm
   L-alanyl-L-threonine [extracellular space] <=> L-alanyl-L-threonine [periplasm]

62. L-alanyl-L-threonine transport via ABC system, periplasmatic
   L-alanyl-L-threonine [periplasm] + ATP [cytosol] + Water [cytosol] => ADP [cytosol] + L-alanyl-L-threonine [cytosol] + proton [cytosol] + hydrogenphosphate [cytosol]

63. D-alanine diffusion extracellular to periplasm
   D-alanine [extracellular space] <=> D-alanine [periplasm]

64. D-Alanine Transport via Proton Symport, periplasmatic
   D-alanine [periplasm] + proton [periplasm] <=> D-alanine [cytosol] + proton [cytosol]

65. L-alanine diffusion extracellular to periplasm
   L-alanine [extracellular space] <=> L-alanine [periplasm]

66. Transport of Alanine via Pat4, periplasmatic
   L-alanine [periplasm] <=> L-alanine [cytosol]

67. L-alanine transport in via proton symport, periplasmatic
   L-alanine [periplasm] + proton [periplasm] => L-alanine [cytosol] + proton [cytosol]

68. Allantoin diffusion extracellular to periplasm
   Allantoin [extracellular space] <=> Allantoin [periplasm]

69. Allatoin transport in via proton symport, periplasmatic
   Allantoin [periplasm] + proton [periplasm] <=> Allantoin [cytosol] + proton [cytosol]

70. 7-Amino Nitrozepam diffusion extracellular to periplasm
   7-Amino Nitrozepam [extracellular space] <=> 7-Amino Nitrozepam [periplasm]

71. L-arabinose diffusion extracellular to periplasm
   L-arabinose [extracellular space] <=> L-arabinose [periplasm]

72. L-arabinose transport via ABC system, periplasmatic, EC 3.6.3.17
   L-arabinose [periplasm] + ATP [cytosol] + Water [cytosol] => ADP [cytosol] + L-arabinose [cytosol] + proton [cytosol] + hydrogenphosphate [cytosol]

73. Arbutin diffusion extracellular to periplasm
   Arbutin [extracellular space] <=> Arbutin [periplasm]

74. arbutin transport via PEP:Pyr PTS, periplasmatic
   Arbutin [periplasm] + Phosphoenolpyruvate [cytosol] => Arbutin 6-phosphate [cytosol] + Pyruvate [cytosol]

75. L-arginine diffusion extracellular to periplasm
   L-arginine [extracellular space] <=> L-arginine [periplasm]

76. Y+Lat2 Utilized Transport, periplasmatic
   L-arginine [periplasm] + Ornithine [cytosol] <=> L-arginine [cytosol] + Ornithine [periplasm]

77. ornithine transport via ABC system, periplasmatic, EC 3.6.3.21
   ATP [cytosol] + Water [cytosol] + Ornithine [periplasm] => ADP [cytosol] + proton [cytosol] + Ornithine [cytosol] + hydrogenphosphate [cytosol]

78. orntithine reversible transport in via proton symport, periplasmatic
   proton [periplasm] + Ornithine [periplasm] <=> proton [cytosol] + Ornithine [cytosol]

79. putrescine/ornithine antiporter, periplasmatic
   Ornithine [cytosol] + Putrescine [periplasm] <=> Ornithine [periplasm] + Putrescine [cytosol]

80. Ornithine diffusion extracellular to periplasm
   Ornithine [extracellular space] <=> Ornithine [periplasm]

81. L-aspartate diffusion extracellular to periplasm
   L-aspartate [extracellular space] <=> L-aspartate [periplasm]

82. L-aspartate transport via ABC system, periplasmatic, EC 3.6.3.21
   L-aspartate [periplasm] + ATP [cytosol] + Water [cytosol] => ADP [cytosol] + L-aspartate [cytosol] + proton [cytosol] + hydrogenphosphate [cytosol]

83. Aspartate transport via proton symport (2 H) irreversible, periplasmatic
   L-aspartate [periplasm] + 2 proton [periplasm] => L-aspartate [cytosol] + 2 proton [cytosol]

84. L-asparate transport via proton symport (3 H), periplasmatic
   L-aspartate [periplasm] + 3 proton [periplasm] => L-aspartate [cytosol] + 3 proton [cytosol]

85. (R)-3-hydroxybutyrate diffusion extracellular to periplasm
   (R)-3-hydroxybutyrate [extracellular space] <=> (R)-3-hydroxybutyrate [periplasm]

86. Transport of (R)-3-hydroxybutanoate [extraorganism-cytosol](passive), periplasmatic
   (R)-3-hydroxybutyrate [periplasm] <=> (R)-3-hydroxybutyrate [cytosol]

87. Benzamide transport via proton symport, periplasm
   Benzamide [periplasm] + proton [periplasm] <=> Benzamide [cytosol] + proton [cytosol]

88. beta-glucuronidase reaction product export Benzoate, periplasmatic
   benzoate [cytosol] => benzoate [periplasm]

89. benzoate diffusion extracellular to periplasm
   benzoate [extracellular space] <=> benzoate [periplasm]

90. calcium(2+) diffusion extracellular to periplasm, EC 3.6.3.8
   calcium(2+) [extracellular space] <=> calcium(2+) [periplasm]

91. Calcium transport via proton antiport, irreversible, periplasmatic
   calcium(2+) [periplasm] + proton [cytosol] => calcium(2+) [cytosol] + proton [periplasm]

92. Cob(I)alamin diffusion extracellular to periplasm
   Cob(I)alamin [extracellular space] <=> Cob(I)alamin [periplasm]

93. Cob(1)alamin transport via ABC system, periplasmatic, EC 3.6.3.33
   ATP [cytosol] + Cob(I)alamin [periplasm] + Water [cytosol] => ADP [cytosol] + Cob(I)alamin [cytosol] + proton [cytosol] + hydrogenphosphate [cytosol]

94. Cobalamin secretion, periplasmatic
   Cob(I)alamin [cytosol] => Cob(I)alamin [periplasm]

95. Cob(II)alamin diffusion extracellular to periplasm
   Cob(II)alamin [extracellular space] <=> Cob(II)alamin [periplasm]

96. Cob(II)alamin transport via ABC system, periplasmatic
   ATP [cytosol] + Cob(II)alamin [periplasm] + Water [cytosol] => ADP [cytosol] + Cob(II)alamin [cytosol] + proton [cytosol] + hydrogenphosphate [cytosol]

97. cadmium transport out via ABC system, periplasmatic
   ATP [cytosol] + Cadmium [cytosol] + Water [cytosol] => ADP [cytosol] + Cadmium [periplasm] + proton [cytosol] + hydrogenphosphate [cytosol]

98. Cadmium diffusion extracellular to periplasm
   Cadmium [extracellular space] <=> Cadmium [periplasm]

99. L-cysteinylglycine diffusion extracellular to periplasm
   L-cysteinylglycine [extracellular space] <=> L-cysteinylglycine [periplasm]

100. L-cysteinylglycine transport via ABC system, periplasmatic
   ATP [cytosol] + L-cysteinylglycine [periplasm] + Water [cytosol] => ADP [cytosol] + L-cysteinylglycine [cytosol] + proton [cytosol] + hydrogenphosphate [cytosol]

101. Chloramphenicol diffusion extracellular to periplasm
   Chloramphenicol [extracellular space] <=> Chloramphenicol [periplasm]

102. Citrate diffusion extracellular to periplasm
   Citrate [extracellular space] <=> Citrate [periplasm]

103. citrate transport in via proton symport, periplasmatic
   Citrate [periplasm] + proton [periplasm] => Citrate [cytosol] + proton [cytosol]

104. Citrate transport via succinate antiport, periplasmatic
   Citrate [periplasm] + Succinate [cytosol] <=> Citrate [cytosol] + Succinate [periplasm]

105. succinate transport via proton symport (2 H), periplasmatic
   2 proton [periplasm] + Succinate [periplasm] => 2 proton [cytosol] + Succinate [cytosol]

106. Succinate transport via diffusion, periplasmatic
   Succinate [cytosol] <=> Succinate [periplasm]

107. Succintate transport via proton symport (3 H), periplasmatic
   3 proton [periplasm] + Succinate [periplasm] => 3 proton [cytosol] + Succinate [cytosol]

108. Succinate diffusion extracellular to periplasm
   Succinate [extracellular space] <=> Succinate [periplasm]

109. Chloride diffusion extracellular to periplasm
   Chloride [extracellular space] <=> Chloride [periplasm]

110. Major Facilitator(MFS) TCDB:2.A.1.14.6, periplasmatic
   Chloride [periplasm] <=> Chloride [cytosol]

111. carbon dioxide diffusion extracellular to periplasm
   Carbon dioxide [extracellular space] <=> Carbon dioxide [periplasm]

112. CO2 Transporter via Diffusion, periplasmatic
   Carbon dioxide [periplasm] <=> Carbon dioxide [cytosol]

113. Co2+ diffusion extracellular to periplasm
   Co2+ [extracellular space] <=> Co2+ [periplasm]

114. cobalt transport in/out via permease (no H+), periplasmatic
   Co2+ [cytosol] <=> Co2+ [periplasm]

115. L-Carnitine diffusion extracellular to periplasm
   L-Carnitine [extracellular space] <=> L-Carnitine [periplasm]

116. Carnitine/butyrobetaine antiporter, periplasmatic
   L-Carnitine [periplasm] + gamma-butyrobetaine [cytosol] <=> L-Carnitine [cytosol] + gamma-butyrobetaine [periplasm]

117. gamma-butyrobetaine diffusion extracellular to periplasm
   gamma-butyrobetaine [extracellular space] <=> gamma-butyrobetaine [periplasm]

118. cytosine diffusion extracellular to periplasm
   cytosine [extracellular space] <=> cytosine [periplasm]

119. cytosine transport in via proton symport, periplasmatic
   cytosine [periplasm] + proton [periplasm] => cytosine [cytosol] + proton [cytosol]

120. crotonobetaine diffusion extracellular to periplasm
   crotonobetaine [extracellular space] <=> crotonobetaine [periplasm]

121. Crotonobetaine transport, periplasmatic
   crotonobetaine [cytosol] => crotonobetaine [periplasm]

122. Cu2+ diffusion extracellular to periplasm
   Cu2+ [extracellular space] <=> Cu2+ [periplasm]

123. Copper transport via ABC system, periplasmatic
   ATP [cytosol] + Cu2+ [periplasm] + Water [cytosol] => ADP [cytosol] + Cu2+ [cytosol] + proton [cytosol] + hydrogenphosphate [cytosol]

124. Copper export via ATPase, periplasmatic
   ATP [cytosol] + Cu2+ [cytosol] + Water [cytosol] => ADP [cytosol] + Cu2+ [periplasm] + proton [cytosol] + hydrogenphosphate [cytosol]

125. L-cysteine diffusion extracellular to periplasm
   L-cysteine [extracellular space] <=> L-cysteine [periplasm]

126. L-cysteine reversible transport via proton symport, periplasmatic
   L-cysteine [periplasm] + proton [periplasm] <=> L-cysteine [cytosol] + proton [cytosol]

127. Cytidine diffusion extracellular to periplasm
   Cytidine [extracellular space] <=> Cytidine [periplasm]

128. Cytidine Transport in via Proton Symport, Reversible, periplasmatic
   Cytidine [periplasm] + proton [periplasm] <=> Cytidine [cytosol] + proton [cytosol]

129. Clonazepam diffusion extracellular to periplasm
   Clonazepam [extracellular space] <=> Clonazepam [periplasm]

130. 2-deoxyadenosine diffusion extracellular to periplasm
   2-deoxyadenosine [extracellular space] <=> 2-deoxyadenosine [periplasm]

131. deoxyadenosine transport in via proton symport reversible, periplasmatic
   2-deoxyadenosine [periplasm] + proton [periplasm] <=> 2-deoxyadenosine [cytosol] + proton [cytosol]

132. Deoxycytidine diffusion extracellular to periplasm
   Deoxycytidine [extracellular space] <=> Deoxycytidine [periplasm]

133. deoxycytidine transport in via proton symport reversible, periplasmatic
   Deoxycytidine [periplasm] + proton [periplasm] <=> Deoxycytidine [cytosol] + proton [cytosol]

134. Gemcitabine diffusion extracellular to periplasm
   Gemcitabine [extracellular space] <=> Gemcitabine [periplasm]

135. Cytidine Deaminase (Gemcitabine), periplasmatic
   Gemcitabine + Water + proton => 2,2-Difluorodeoxyuridine + Ammonium  (periplasm)

136. 2,2-Difluorodeoxyuridine diffusion extracellular to periplasm
   2,2-Difluorodeoxyuridine [extracellular space] <=> 2,2-Difluorodeoxyuridine [periplasm]

137. Deoxyguanosine diffusion extracellular to periplasm
   Deoxyguanosine [extracellular space] <=> Deoxyguanosine [periplasm]

138. deoxyguanosine transport in via proton symport, periplasmatic
   Deoxyguanosine [periplasm] + proton [periplasm] => Deoxyguanosine [cytosol] + proton [cytosol]

139. Deoxyinosine diffusion extracellular to periplasm
   Deoxyinosine [extracellular space] <=> Deoxyinosine [periplasm]

140. deoxyinosine transport in via proton symport, periplasmatic
   Deoxyinosine [periplasm] + proton [periplasm] => Deoxyinosine [cytosol] + proton [cytosol]

141. Dimethyl sulfoxide diffusion extracellular to periplasm
   Dimethyl sulfoxide [extracellular space] <=> Dimethyl sulfoxide [periplasm]

142. Dimethyl sulfide diffusion extracellular to periplasm
   Dimethyl sulfide [extracellular space] <=> Dimethyl sulfide [periplasm]

143. 2-deoxy-D-ribose diffusion extracellular to periplasm
   2-deoxy-D-ribose [extracellular space] <=> 2-deoxy-D-ribose [periplasm]

144. Deoxyribose transport via ABC system, periplasmatic
   ATP [cytosol] + 2-deoxy-D-ribose [periplasm] + Water [cytosol] => ADP [cytosol] + 2-deoxy-D-ribose [cytosol] + proton [cytosol] + hydrogenphosphate [cytosol]

145. Deoxyuridine diffusion extracellular to periplasm
   Deoxyuridine [extracellular space] <=> Deoxyuridine [periplasm]

146. deoxyuridine transport in via proton symport, periplasmatic
   Deoxyuridine [periplasm] + proton [periplasm] => Deoxyuridine [cytosol] + proton [cytosol]

147. etha[c] diffusion extracellular to periplasm
   Ethanolamine [extracellular space] <=> Ethanolamine [periplasm]

148. Ethanolamine transport in via proton symport, periplasmatic
   Ethanolamine [periplasm] + proton [periplasm] => Ethanolamine [cytosol] + proton [cytosol]

149. ethanol diffusion extracellular to periplasm
   Ethanol [extracellular space] <=> Ethanol [periplasm]

150. ethanol reversible transport via proton symport, periplasmatic
   Ethanol [periplasm] + proton [periplasm] <=> Ethanol [cytosol] + proton [cytosol]

151. 5-Fluorocytosine diffusion extracellular to periplasm
   5-Fluorocytosine [extracellular space] <=> 5-Fluorocytosine [periplasm]

152. 5-fluorocytosine transport via Faciliated Diffusion, periplasmatic
   5-Fluorocytosine [periplasm] <=> 5-Fluorocytosine [cytosol]

153. Fe2+ diffusion extracellular to periplasm
   Fe2+ [extracellular space] <=> Fe2+ [periplasm]

154. iron (II) transport via ABC system, periplasmatic
   ATP [cytosol] + Fe2+ [periplasm] + Water [cytosol] => ADP [cytosol] + Fe2+ [cytosol] + proton [cytosol] + hydrogenphosphate [cytosol]

155. Fe3+ diffusion extracellular to periplasm
   Fe3+ [extracellular space] <=> Fe3+ [periplasm]

156. iron (III) transport via ABC system, periplasmatic, EC 3.6.3.30
   ATP [cytosol] + Fe3+ [periplasm] + Water [cytosol] => ADP [cytosol] + Fe3+ [cytosol] + proton [cytosol] + hydrogenphosphate [cytosol]

157. Ferrichrome diffusion extracellular to periplasm
   Ferrichrome [extracellular space] <=> Ferrichrome [periplasm]

158. Ferrichrome transport via ABC module, periplasmatic, EC 3.6.3.34
   ATP [cytosol] + Ferrichrome [periplasm] + Water [cytosol] => ADP [cytosol] + Ferrichrome [cytosol] + proton [cytosol] + hydrogenphosphate [cytosol]

159. Formate diffusion extracellular to periplasm
   Formate [extracellular space] <=> Formate [periplasm]

160. formate transport in via proton symport, periplasmatic
   Formate [periplasm] + proton [periplasm] <=> Formate [cytosol] + proton [cytosol]

161. D-Fructose diffusion extracellular to periplasm
   D-Fructose [extracellular space] <=> D-Fructose [periplasm]

162. D-fructose transport via PEP:Pyr PTS, periplasmatic
   D-Fructose [periplasm] + Phosphoenolpyruvate [cytosol] => D-Fructose 1-phosphate [cytosol] + Pyruvate [cytosol]

163. L-Fucose 1-phosphate diffusion extracellular to periplasm
   L-Fucose 1-phosphate [extracellular space] <=> L-Fucose 1-phosphate [periplasm]

164. Fucose 1-phosphate transport via phosphate antiport, periplasmatic
   L-Fucose 1-phosphate [periplasm] + 2 hydrogenphosphate [cytosol] <=> L-Fucose 1-phosphate [cytosol] + 2 hydrogenphosphate [periplasm]

165. L-fucose diffusion extracellular to periplasm
   L-fucose [extracellular space] <=> L-fucose [periplasm]

166. L-fucose transport via proton symport (2 per proton), periplasmatic
   2 L-fucose [periplasm] + proton [periplasm] <=> 2 L-fucose [cytosol] + proton [cytosol]

167. Fumarate diffusion extracellular to periplasm
   Fumarate [extracellular space] <=> Fumarate [periplasm]

168. Fumarate transport via proton symport (2 H), periplasmatic
   Fumarate [periplasm] + 2 proton [periplasm] => Fumarate [cytosol] + 2 proton [cytosol]

169. fumarate reversible transport via symport, periplasmatic
   Fumarate [periplasm] + proton [periplasm] <=> Fumarate [cytosol] + proton [cytosol]

170. D-Glucose 6-phosphate diffusion extracellular to periplasm
   D-Glucose 6-phosphate [extracellular space] <=> D-Glucose 6-phosphate [periplasm]

171. Glucose-6-phosphate transport via phosphate antiport, periplasmatic
   D-Glucose 6-phosphate [periplasm] + 2 hydrogenphosphate [cytosol] => D-Glucose 6-phosphate [cytosol] + 2 hydrogenphosphate [periplasm]

172. D-Galactonate diffusion extracellular to periplasm
   D-Galactonate [extracellular space] <=> D-Galactonate [periplasm]

173. D-galactonate transport via proton symport, reversible, periplasmatic
   D-Galactonate [periplasm] + proton [periplasm] <=> D-Galactonate [cytosol] + proton [cytosol]

174. D-Galactarate diffusion extracellular to periplasm
   D-Galactarate [extracellular space] <=> D-Galactarate [periplasm]

175. galactarate transport in via proton symport, periplasmatic
   D-Galactarate [periplasm] + proton [periplasm] <=> D-Galactarate [cytosol] + proton [cytosol]

176. galactitol diffusion extracellular to periplasm
   galactitol [extracellular space] <=> galactitol [periplasm]

177. Galactitol transport via PEP:Pyr PTS, periplasmatic
   galactitol [periplasm] + Phosphoenolpyruvate [cytosol] => Galactitol 1-phosphate [cytosol] + Pyruvate [cytosol]

178. galacturonate transport in via proton symport, periplasmatic
   D-Galacturonate [cytosol] + proton [cytosol] <=> D-Galacturonate [periplasm] + proton [periplasm]

179. D-Galacturonate diffusion extracellular to periplasm
   D-Galacturonate [extracellular space] <=> D-Galacturonate [periplasm]

180. D-Galactose diffusion extracellular to periplasm
   D-Galactose [extracellular space] <=> D-Galactose [periplasm]

181. D-galactose transport via ABC system, periplasmatic, EC 3.6.3.17
   ATP [cytosol] + D-Galactose [periplasm] + Water [cytosol] => ADP [cytosol] + D-Galactose [cytosol] + proton [cytosol] + hydrogenphosphate [cytosol]

182. D-Galactose Transport via Proton Symport, periplasmatic
   D-Galactose [periplasm] + 2 proton [periplasm] <=> D-Galactose [cytosol] + 2 proton [cytosol]

183. D-Glucosamine diffusion extracellular to periplasm
   D-Glucosamine [extracellular space] <=> D-Glucosamine [periplasm]

184. D-glucosamine transport via PEP:Pyr PTS, periplasmatic
   D-Glucosamine [periplasm] + Phosphoenolpyruvate [cytosol] => D-Glucosamine 6-phosphate [cytosol] + Pyruvate [cytosol]

185. glucosamine transport (proton symport), periplasmatic
   D-Glucosamine [periplasm] + proton [periplasm] <=> D-Glucosamine [cytosol] + proton [cytosol]

186. gamma-butyrobetaine transport, periplasmatic
   gamma-butyrobetaine [cytosol] => gamma-butyrobetaine [periplasm]

187. glycolaldehyde diffusion extracellular to periplasm
   glycolaldehyde [extracellular space] <=> glycolaldehyde [periplasm]

188. Glycoaldehydye reversible transport, periplasmatic
   glycolaldehyde [periplasm] <=> glycolaldehyde [cytosol]

189. D-gluconate diffusion extracellular to periplasm
   D-gluconate [extracellular space] <=> D-gluconate [periplasm]

190. D-gluconate transport via proton symport, reversible, periplasmatic
   D-gluconate [periplasm] + proton [periplasm] <=> D-gluconate [cytosol] + proton [cytosol]

191. D-glucarate(2-) diffusion extracellular to periplasm
   D-glucarate(2-) [extracellular space] <=> D-glucarate(2-) [periplasm]

192. glucarate transport in via proton symport, periplasmatic
   D-glucarate(2-) [periplasm] + proton [periplasm] <=> D-glucarate(2-) [cytosol] + proton [cytosol]

193. D-glucuronate diffusion extracellular to periplasm
   D-glucuronate [extracellular space] <=> D-glucuronate [periplasm]

194. glucuronate transport in via proton symport, periplasmatic
   D-glucuronate [periplasm] + proton [periplasm] <=> D-glucuronate [cytosol] + proton [cytosol]

195. D-glucose diffusion extracellular to periplasm
   D-glucose [extracellular space] <=> D-glucose [periplasm]

196. D-glucose transport via ABC system, periplasmatic, EC 3.6.3.17
   ATP [cytosol] + D-glucose [periplasm] + Water [cytosol] => ADP [cytosol] + D-glucose [cytosol] + proton [cytosol] + hydrogenphosphate [cytosol]

197. D-glucose transport via PEP:Pyr PTS, periplasmatic
   D-glucose [periplasm] + Phosphoenolpyruvate [cytosol] => D-Glucose 6-phosphate [cytosol] + Pyruvate [cytosol]

198. D-glucose transport in via proton symport, periplasmatic
   D-glucose [periplasm] + proton [periplasm] => D-glucose [cytosol] + proton [cytosol]

199. L-glutamine diffusion extracellular to periplasm
   L-glutamine [extracellular space] <=> L-glutamine [periplasm]

200. L-glutamine transport via ABC system, periplasmatic, EC 3.6.3.21
   ATP [cytosol] + L-glutamine [periplasm] + Water [cytosol] => ADP [cytosol] + L-glutamine [cytosol] + proton [cytosol] + hydrogenphosphate [cytosol]

201. L-glutamate diffusion extracellular to periplasm
   L-glutamate [extracellular space] <=> L-glutamate [periplasm]

202. L-glutamate transport via ABC system, periplasmatic, EC 3.6.3.21
   ATP [cytosol] + L-glutamate [periplasm] + Water [cytosol] => ADP [cytosol] + L-glutamate [cytosol] + proton [cytosol] + hydrogenphosphate [cytosol]

203. L-glutamate transport via proton symport, reversible, periplasmatic
   L-glutamate [periplasm] + proton [periplasm] <=> L-glutamate [cytosol] + proton [cytosol]

204. Major Facilitator (Mfs) Tcdb:2.A.18.6.3, periplasmatic
   L-glutamate [periplasm] + Sodium [periplasm] => L-glutamate [cytosol] + Sodium [cytosol]

205. Glycyl-L-asparagine diffusion extracellular to periplasm
   Glycyl-L-asparagine [extracellular space] <=> Glycyl-L-asparagine [periplasm]

206. Glycyl-L-asparagine transport via ABC system, periplasmatic
   ATP [cytosol] + Glycyl-L-asparagine [periplasm] + Water [cytosol] => ADP [cytosol] + Glycyl-L-asparagine [cytosol] + proton [cytosol] + hydrogenphosphate [cytosol]

207. Glycyl-L-aspartate diffusion extracellular to periplasm
   Glycyl-L-aspartate [extracellular space] <=> Glycyl-L-aspartate [periplasm]

208. Glycyl-L-aspartate transport via ABC system, periplasmatic
   ATP [cytosol] + Glycyl-L-aspartate [periplasm] + Water [cytosol] => ADP [cytosol] + Glycyl-L-aspartate [cytosol] + proton [cytosol] + hydrogenphosphate [cytosol]

209. glycine betaine diffusion extracellular to periplasm
   glycine betaine [extracellular space] <=> glycine betaine [periplasm]

210. Glycine betaine transport via ABC system, periplasmatic
   ATP [cytosol] + glycine betaine [periplasm] + Water [cytosol] => ADP [cytosol] + glycine betaine [cytosol] + proton [cytosol] + hydrogenphosphate [cytosol]

211. Glycerol 3-phosphate diffusion extracellular to periplasm
   Glycerol 3-phosphate [extracellular space] <=> Glycerol 3-phosphate [periplasm]

212. sn-Glycerol 3-phosphate transport via ABC system, periplasmatic, EC 3.6.3.20
   ATP [cytosol] + Glycerol 3-phosphate [periplasm] + Water [cytosol] => ADP [cytosol] + Glycerol 3-phosphate [cytosol] + proton [cytosol] + hydrogenphosphate [cytosol]